Lysine degradation in an organism or community that the file does not name
Subsystem of Aliivibrio_sp_A24_bc68_testmultiplegenomes (TheMEMOLab/SalmonMicrobialGenomeAtlas_SMGA), a genome-scale metabolic model of an organism or community that the file does not name. It holds 8 reactions and 7 genes.
The model file names no subsystems; reactions are grouped by the subsystem or pathway that their identifiers have in BiGG, VMH, KEGG or MetaCyc, so a group may be only a fragment of its pathway.

1. L lysine NADPH oxygen oxidoreductase 6 hydroxylating (R_rxn00311), EC 1.14.13.59
   O2 + Nicotinamide adenine dinucleotide phosphate - reduced + L-Lysine => H2O + Nicotinamide adenine dinucleotide phosphate + N6-Hydroxy-L-lysine  (cytosol)
   Genes: Aliivibrio_sp._A24_bc68__testmultiplegenomes.RAST.CDS.3697 or Aliivibrio_sp._A24_bc68__testmultiplegenomes.RAST.CDS.3697

2. Acetyl CoA N6 hydroxy L lysine 6 acetyltransferase (R_rxn02266), EC 2.3.1.102
   Acetyl-CoA + N6-Hydroxy-L-lysine => Coenzyme A + N6-Acetyl-N6-hydroxylysine  (cytosol)
   Genes: Aliivibrio_sp._A24_bc68__testmultiplegenomes.RAST.CDS.3699 or Aliivibrio_sp._A24_bc68__testmultiplegenomes.RAST.CDS.3699

3. citrate N6 acetyl N6 hydroxy L lysine ligase AMP forming (R_rxn39999), EC 6.3.2.38
   ATP + Citrate + N6-Acetyl-N6-hydroxylysine <=> 2 H+ + Diphosphate + AMP + 2-[2-({(1S)-5-[acetyl(hydroxy)amino]-1-carboxylatopentyl}amino)-2-oxoethyl]-2-hydroxysuccinate  (cytosol)
   Genes: Aliivibrio_sp._A24_bc68__testmultiplegenomes.RAST.CDS.3700

4. N2 citryl N6 acetyl N6 hydroxy L lysine N6 acetyl N6 hydroxy L lysine ligase AMP forming (R_rxn40000), EC 6.3.2.39
   ATP + N6-Acetyl-N6-hydroxylysine + 2-[2-({(1S)-5-[acetyl(hydroxy)amino]-1-carboxylatopentyl}amino)-2-oxoethyl]-2-hydroxysuccinate <=> 2 H+ + Diphosphate + AMP + Aerobactin  (cytosol)
   Genes: Aliivibrio_sp._A24_bc68__testmultiplegenomes.RAST.CDS.3698

5. L Lysine 2 3 aminomutase (R_rxn00321), EC 5.4.3.2
   L-Lysine <=> (3S)-3,6-Diaminohexanoate  (cytosol)
   Genes: Aliivibrio_sp._A24_bc68__testmultiplegenomes.RAST.CDS.278

6. L lysine carboxy lyase cadaverine forming (R_rxn00322), EC 4.1.1.18
   H+ + L-Lysine => CO2 + 1,5-Diaminopentane  (cytosol)
   Genes: Aliivibrio_sp._A24_bc68__testmultiplegenomes.RAST.CDS.559

7. Butanoyl CoA acceptor 2 3 oxidoreductase (R_rxn00868), EC 1.3.1.44, 1.3.8.1
   H+ + Nicotinamide adenine dinucleotide - reduced + Crotonoyl-CoA => Nicotinamide adenine dinucleotide + Butanoyl-CoA  (cytosol)
   Genes: Aliivibrio_sp._A24_bc68__testmultiplegenomes.RAST.CDS.1947

8. R04175 (R_rxn02916)
   6-Amino-2-oxohexanoate => H2O + H+ + Delta1-Piperideine-2-carboxylate  (cytosol)
   Genes: unknown gene

Genes: Aliivibrio_sp._A24_bc68__testmultiplegenomes.RAST.CDS.3697, Aliivibrio_sp._A24_bc68__testmultiplegenomes.RAST.CDS.278, Aliivibrio_sp._A24_bc68__testmultiplegenomes.RAST.CDS.559, Aliivibrio_sp._A24_bc68__testmultiplegenomes.RAST.CDS.1947, Aliivibrio_sp._A24_bc68__testmultiplegenomes.RAST.CDS.3699, Aliivibrio_sp._A24_bc68__testmultiplegenomes.RAST.CDS.3700, Aliivibrio_sp._A24_bc68__testmultiplegenomes.RAST.CDS.3698